De Novo Triacylglycerol Biosynthesis TG(22:0/15:0/24:1(15Z)) (SMP0019509, PW020384)

Organism: Homo sapiens
Category: Metabolic

Summary
A triglyceride (TG, triacylglycerol, TAG, or triacylglyceride) is an ester derived from glycerol and three fatty acids. Triglycerides are the main constituents of body fat in humans and other animals, as well as vegetable fat. They are also present in the blood to enable the bidirectional transference of adipose fat and blood glucose from the liver, and are a major component of human skin oils. (Wikipedia) De novo biosynthesis of triglycerides is also known as the phosphatidic acid pathway, and it is mainly associated with the liver and adipose tissue. All membrane-localized enzymes are coloured dark green in the image. First, dihydroxyacetone phosphate (or glycerone phosphate) from glycolysis is used by the cytosolic enzyme glycerol-3-phosphate dehydrogenase [NAD(+)] to synthesize sn-glycerol 3-phosphate. Second, the mitochondrial outer membrane enzyme glycerol-3-phosphate acyltransferase esterifies an acyl-group to the sn-1 position of sn-glycerol 3-phosphate to form 1-acyl-sn-glycerol 3-phosphate (lysophosphatidic acid or LPA). The next three steps are localized to the endoplasmic reticulum membrane. The enzyme 1-acyl-sn-glycerol-3-phosphate acyltransferase converts LPA into phosphatidic acid (1,2-diacyl-sn-glycerol 3-phosphate) by esterifying an acyl-group to the sn-2 position of the glycerol backbone. Next, magnesium-dependent phosphatidate phosphatase catalyzes the conversion of phosphatidic acid into diacylglycerol. Last, the enzyme diacylglycerol O-acyltransferase synthesizes triacylglycerol from diacylglycerol and a fatty acyl-CoA.

Reactions and transport
1. NADH + Dihydroxyacetone phosphate + Hydrogen Ion => NAD + Glycerol 3-phosphate; catalysed by Glycerol-3-phosphate dehydrogenase [NAD(+)], cytoplasmic (GPD1)
2. Docosanoyl-CoA + Glycerol 3-phosphate => Coenzyme A + LPA(22:0/0:0); catalysed by Glycerol-3-phosphate acyltransferase 1, mitochondrial (GPAM)
3. Pentadecanoyl-CoA + LPA(22:0/0:0) => Coenzyme A + PA(22:0/15:0); catalysed by 1-acyl-sn-glycerol-3-phosphate acyltransferase alpha (AGPAT1)
4. Water + PA(22:0/15:0) => DG(22:0/15:0/0:0) + Phosphate; catalysed by Phosphatidate phosphatase LPIN1 (LPIN1)
5. DG(22:0/15:0/0:0) + Nervonoyl-CoA => Coenzyme A + TG(22:0/15:0/24:1(15Z)); catalysed by Diacylglycerol O-acyltransferase 1 (DGAT1)

Linked pathways
Glycolysis via Dihydroxyacetone phosphate

Proteins
Glycerol-3-phosphate acyltransferase 1, mitochondrial (GPAM, Q9HCL2); Glycerol-3-phosphate dehydrogenase [NAD(+)], cytoplasmic (GPD1, P21695); 1-acyl-sn-glycerol-3-phosphate acyltransferase alpha (AGPAT1, Q99943); Diacylglycerol O-acyltransferase 1 (DGAT1, O75907); Phosphatidate phosphatase LPIN1 (LPIN1, Q14693)

Metabolites
Coenzyme A; DG(22:0/15:0/0:0); Dihydroxyacetone phosphate; Docosanoyl-CoA; Glycerol 3-phosphate; Hydrogen Ion; LPA(22:0/0:0); NAD; NADH; Nervonoyl-CoA; PA(22:0/15:0); Pentadecanoyl-CoA; Phosphate; TG(22:0/15:0/24:1(15Z)); Water

References
PMID 18238778, PMID 21873652, PMID 16214399, PMID 8944226, PMID 24549054, PMID 7772607, PMID 14702039, PMID 17974005